Cardiolipin Biosynthesis CL(22:5(7Z,10Z,13Z,16Z,19Z)/22:5(4Z,7Z,10Z,13Z,16Z)/16:0/16:0) (SMP0254260)

Organism: Homo sapiens
Category: Metabolite Pathway / Metabolic

Description:
Cardiolipin (CL) is an important component of the inner mitochondrial membrane where it constitutes about 20% of the total lipid composition. It is essential for the optimal function of numerous enzymes that are involved in mitochondrial energy metabolism (Wikipedia). Cardiolipin biosynthesis occurs mainly in the mitochondria, but there also exists an alternative synthesis route for CDP-diacylglycerol that takes place in the endoplasmic reticulum. This second route may supplement this pathway. All membrane-localized enzymes are coloured dark green in the image. First, dihydroxyacetone phosphate (or glycerone phosphate) from glycolysis is used by the cytosolic enzyme glycerol-3-phosphate dehydrogenase [NAD(+)] to synthesize sn-glycerol 3-phosphate. Second, the mitochondrial outer membrane enzyme glycerol-3-phosphate acyltransferase esterifies an acyl-group to the sn-1 position of sn-glycerol 3-phosphate to form 1-acyl-sn-glycerol 3-phosphate (lysophosphatidic acid or LPA). Third, the enzyme 1-acyl-sn-glycerol-3-phosphate acyltransferase converts LPA into phosphatidic acid (PA or 1,2-diacyl-sn-glycerol 3-phosphate) by esterifying an acyl-group to the sn-2 position of the glycerol backbone. PA is then transferred to the inner mitochondrial membrane to continue cardiolipin synthesis. Fourth, magnesium-dependent phosphatidate cytidylyltransferase catalyzes the conversion of PA into CDP-diacylglycerol. Fifth, CDP-diacylglycerol--glycerol-3-phosphate 3-phosphatidyltransferase synthesizes phosphatidylglycerophosphate (PGP). Sixth, phosphatidylglycerophosphatase and protein-tyrosine phosphatase dephosphorylates PGP to form phosphatidylglycerol (PG). Last, cardiolipin synthase catalyzes the synthesis of cardiolipin by transferring a phosphatidyl group from a second CDP-diacylglycerol to PG. It requires a divalent metal cation cofactor.

References:
PMID 16678169, PMID 21173190, PMID 22409430, PMID 18238778, PMID 24549054, PMID 7772607, PMID 14702039, PMID 17974005